Generated by homology with MetaCyc database (JunGeng/Microbiota-D3), a genome-scale metabolic model of Bacteroides xylanisolvens: subsystems with one or two reactions (part 2 of 5)

1. carbonic anhydrase;carbonate dehydratase;beta-carbonic anhydrase, EC 4.2.1.1
   hydrogencarbonate + H+ <-> CO2 + H2O  (system)
   Genes: WP_141409473.1
   Evidence: PMID 2433278
Subsystem: CO2 fixation into oxaloacetate (anaplerotic)

1. carbonic anhydrase;carbonate dehydratase;beta-carbonic anhydrase, EC 4.2.1.1
   hydrogencarbonate + H+ <-> CO2 + H2O  (system)
   Genes: WP_141409473.1
   Evidence: PMID 2433278
Subsystem: cyanate degradation

1. carbonic anhydrase;carbonate dehydratase;beta-carbonic anhydrase, EC 4.2.1.1
   hydrogencarbonate + H+ <-> CO2 + H2O  (system)
   Genes: WP_141409473.1
   Evidence: PMID 2433278
Subsystem: glyoxylate assimilation

1. UDP-galactopyranose mutase, EC 5.4.99.9
   UDP-alpha-D-galactose <-> UDP-alpha-D-galactofuranose  (system)
   Genes: WP_121959955.1 or WP_141409142.1
Subsystem: O-antigen building blocks biosynthesis (E. coli)

1. UDP-galactopyranose mutase, EC 5.4.99.9
   UDP-alpha-D-galactose <-> UDP-alpha-D-galactofuranose  (system)
   Genes: WP_121959955.1 or WP_141409142.1
Subsystem: UDP-alpha-D-galactofuranose biosynthesis

1. UDP-glucose 4-epimerase;UDP-galactose 4-epimerase;UDP-D-glucose/UDP-D-galactose 4-epimerase;UDP-glucose-4-epimerase, EC 5.1.3.2
   UDP-alpha-D-glucose <-> UDP-alpha-D-galactose  (system)
   Genes: WP_009039487.1
2. UDP-galactopyranose mutase, EC 5.4.99.9
   UDP-alpha-D-galactose <-> UDP-alpha-D-galactofuranose  (system)
   Genes: WP_121959955.1 or WP_141409142.1
Subsystem: mycolyl-arabinogalactan-peptidoglycan complex biosynthesis

1. UDP-glucose 4-epimerase;UDP-galactose 4-epimerase;UDP-D-glucose/UDP-D-galactose 4-epimerase;UDP-glucose-4-epimerase, EC 5.1.3.2
   UDP-alpha-D-glucose <-> UDP-alpha-D-galactose  (system)
   Genes: WP_009039487.1
2. UDP-galactopyranose mutase, EC 5.4.99.9
   UDP-alpha-D-galactose <-> UDP-alpha-D-galactofuranose  (system)
   Genes: WP_121959955.1 or WP_141409142.1
Subsystem: superpathway of UDP-glucose-derived O-antigen building blocks biosynthesis

1. D-galacturonate isomerase, EC 5.3.1.12
   aldehydo-D-galacturonate <-> D-tagaturonate  (system)
   Genes: WP_004316194.1
Subsystem: pectin degradation II

1. guanosine phosphorylase, EC 2.4.2.15, 2.4.2.1
   guanosine + phosphate <-> guanine + alpha-D-ribose-1-phosphate  (system)
   Genes: WP_004316831.1
Subsystem: guanosine nucleotides degradation III

1. prephenate dehydratase, EC 4.2.1.51
   prephenate + H+ <-> CO2 + 3-phenyl-2-oxopropanoate + H2O  (system)
   Genes: INE92_RS23980
2. tyrosine:phenylpyruvate aminotransferase;x aminotransferase, EC 2.6.1.57
   3-phenyl-2-oxopropanoate + L-tyrosine <-> 3-(4-hydroxyphenyl)pyruvate + L-phenylalanine  (system)
   Genes: WP_141408862.1
   Evidence: PMID 24270997
Subsystem: L-phenylalanine biosynthesis III (cytosolic, plants)

1. galactokinase, EC 2.7.1.6
   alpha-D-galactopyranose + ATP <-> ADP + alpha-D-galactose 1-phosphate + H+  (system)
   Genes: galK
2. UDP-glucose 4-epimerase;UDP-galactose 4-epimerase;UDP-D-glucose/UDP-D-galactose 4-epimerase;UDP-glucose-4-epimerase, EC 5.1.3.2
   UDP-alpha-D-glucose <-> UDP-alpha-D-galactose  (system)
   Genes: WP_009039487.1
Subsystem: D-galactose detoxification

1. 2-iminopropanoate deaminase, EC 3.5.99.10
   2-iminopropanoate + H2O -> ammonium + pyruvate  (system)
   Genes: INE92_RS09485
Subsystem: D-serine degradation

1. 2-iminopropanoate deaminase, EC 3.5.99.10
   2-iminopropanoate + H2O -> ammonium + pyruvate  (system)
   Genes: INE92_RS09485
Subsystem: L-cysteine degradation II

1. 2-iminopropanoate deaminase, EC 3.5.99.10
   2-iminopropanoate + H2O -> ammonium + pyruvate  (system)
   Genes: INE92_RS09485
Subsystem: L-methionine biosynthesis II (plants)

1. 2-iminopropanoate deaminase, EC 3.5.99.10
   2-iminopropanoate + H2O -> ammonium + pyruvate  (system)
   Genes: INE92_RS09485
Subsystem: L-serine degradation

1. 2-iminopropanoate deaminase, EC 3.5.99.10
   2-iminopropanoate + H2O -> ammonium + pyruvate  (system)
   Genes: INE92_RS09485
Subsystem: felinine and 3-methyl-3-sulfanylbutan-1-ol biosynthesis

1. 2-iminopropanoate deaminase, EC 3.5.99.10
   2-iminopropanoate + H2O -> ammonium + pyruvate  (system)
   Genes: INE92_RS09485
Subsystem: glutathione-mediated detoxification I

1. 2-iminobutanoate deaminase, EC 3.5.99.10
   2-iminobutanoate + H+ + H2O -> 2-oxobutanoate + ammonium  (system)
   Genes: INE92_RS09485
Subsystem: L-cysteine biosynthesis III (from L-homocysteine)

1. 2-iminobutanoate deaminase, EC 3.5.99.10
   2-iminobutanoate + H+ + H2O -> 2-oxobutanoate + ammonium  (system)
   Genes: INE92_RS09485
Subsystem: L-methionine degradation II

1. 2-iminobutanoate deaminase, EC 3.5.99.10
   2-iminobutanoate + H+ + H2O -> 2-oxobutanoate + ammonium  (system)
   Genes: INE92_RS09485
Subsystem: L-threonine degradation I

1. 2-iminobutanoate deaminase, EC 3.5.99.10
   2-iminobutanoate + H+ + H2O -> 2-oxobutanoate + ammonium  (system)
   Genes: INE92_RS09485
Subsystem: hypoglycin biosynthesis

1. L-fucose isomerase, EC 5.3.1.25
   alpha-L-fucopyranose <-> L-fuculose  (system)
   Genes: WP_008640667.1
Subsystem: fucose degradation

1. farnesyl diphosphate synthase;omega,E,E-farnesyl diphosphate synthase;farnesyl pyrophosphate synthase, EC 2.5.1.10
   isopentenyl diphosphate + geranyl diphosphate -> (2E,6E)-farnesyl diphosphate + diphosphate  (system)
   Genes: WP_141409535.1
2. geranylgeranyl pyrophosphate synthase;geranylgeranyl diohosphate synthase;geranylgeranyl diphosphate synthase;omega,E,E,E-geranyl-geranyl diphosphate synthase;farnesyltranstransferase;fusicoccadiene synthase, EC 2.5.1.29
   isopentenyl diphosphate + (2E,6E)-farnesyl diphosphate -> geranylgeranyl diphosphate + diphosphate  (system)
   Genes: WP_141409535.1
Subsystem: methyl phomopsenoate biosynthesis

1. D-sedoheptulose 7-phosphate isomerase, EC 5.3.1.28
   Sedoheptulose7-phosphate -> D-glycero-D-manno-heptose 7-phosphate  (system)
   Genes: INE92_RS20540 or WP_008022535.1
Subsystem: ADP-L-glycero-beta-D-manno-heptose biosynthesis

1. methylglyoxal reductase
   methylglyoxal + NADPH + H+ -> acetol + NADP+  (system)
   Genes: WP_049702568.1 or WP_141408503.1
Subsystem: detoxification of reactive carbonyls in chloroplasts

1. methylglyoxal reductase
   methylglyoxal + NADPH + H+ -> acetol + NADP+  (system)
   Genes: WP_049702568.1 or WP_141408503.1
Subsystem: methylglyoxal degradation III

1. geranylgeranyl pyrophosphate synthase;geranylgeranyl diohosphate synthase;geranylgeranyl diphosphate synthase;omega,E,E,E-geranyl-geranyl diphosphate synthase;farnesyltranstransferase;fusicoccadiene synthase, EC 2.5.1.29
   isopentenyl diphosphate + (2E,6E)-farnesyl diphosphate -> geranylgeranyl diphosphate + diphosphate  (system)
   Genes: WP_141409535.1
Subsystem: brassicicene C biosynthesis

1. geranylgeranyl pyrophosphate synthase;geranylgeranyl diohosphate synthase;geranylgeranyl diphosphate synthase;omega,E,E,E-geranyl-geranyl diphosphate synthase;farnesyltranstransferase;fusicoccadiene synthase, EC 2.5.1.29
   isopentenyl diphosphate + (2E,6E)-farnesyl diphosphate -> geranylgeranyl diphosphate + diphosphate  (system)
   Genes: WP_141409535.1
Subsystem: fusicoccin A biosynthesis

1. geranylgeranyl pyrophosphate synthase;geranylgeranyl diohosphate synthase;geranylgeranyl diphosphate synthase;omega,E,E,E-geranyl-geranyl diphosphate synthase;farnesyltranstransferase;fusicoccadiene synthase, EC 2.5.1.29
   isopentenyl diphosphate + (2E,6E)-farnesyl diphosphate -> geranylgeranyl diphosphate + diphosphate  (system)
   Genes: WP_141409535.1
Subsystem: geranylgeranyl diphosphate biosynthesis

1. geranylgeranyl pyrophosphate synthase;geranylgeranyl diohosphate synthase;geranylgeranyl diphosphate synthase;omega,E,E,E-geranyl-geranyl diphosphate synthase;farnesyltranstransferase;fusicoccadiene synthase, EC 2.5.1.29
   isopentenyl diphosphate + (2E,6E)-farnesyl diphosphate -> geranylgeranyl diphosphate + diphosphate  (system)
   Genes: WP_141409535.1
Subsystem: ophiobolin F biosynthesis

1. geranylgeranyl pyrophosphate synthase;geranylgeranyl diohosphate synthase;geranylgeranyl diphosphate synthase;omega,E,E,E-geranyl-geranyl diphosphate synthase;farnesyltranstransferase;fusicoccadiene synthase, EC 2.5.1.29
   isopentenyl diphosphate + (2E,6E)-farnesyl diphosphate -> geranylgeranyl diphosphate + diphosphate  (system)
   Genes: WP_141409535.1
Subsystem: paspaline biosynthesis

1. geranylgeranyl pyrophosphate synthase;geranylgeranyl diohosphate synthase;geranylgeranyl diphosphate synthase;omega,E,E,E-geranyl-geranyl diphosphate synthase;farnesyltranstransferase;fusicoccadiene synthase, EC 2.5.1.29
   isopentenyl diphosphate + (2E,6E)-farnesyl diphosphate -> geranylgeranyl diphosphate + diphosphate  (system)
   Genes: WP_141409535.1
Subsystem: plaunotol biosynthesis

1. riboflavin kinase, EC 2.7.1.26
   ATP + riboflavin -> ADP + FMN + H+  (system)
   Genes: INE92_RS15880
2. FAD synthetase;FMN adenylyltransferase, EC 2.7.7.2
   ATP + FMN + H+ -> FAD + diphosphate  (system)
   Genes: INE92_RS15880
Subsystem: flavin biosynthesis IV (mammalian)

1. undecaprenyl-phosphate 4-deoxy-4-formamido-L-arabinose transferase, EC 2.4.2.53
   di-trans,octa-cis-undecaprenyl phosphate + UDP-4-deoxy-4-formamido-beta-L-arabinopyranose -> 4-deoxy-4-formamido-alpha-L-arabinopyranosyl ditrans,octacis-undecaprenyl phosphate + UDP  (system)
   Genes: INE92_RS01050
Subsystem: polymyxin resistance

1. D-threitol dehydrogenase, EC 1.1.1.403
   D-threitol + NAD+ <-> D-erythrulose + NADH + H+  (system)
   Genes: WP_008020332.1
Subsystem: D-threitol degradation

1. allose-6-phosphate isomerase
   aldehydo-D-allose 6-phosphate <-> D-allulose 6-phosphate  (system)
   Genes: rpiB
Subsystem: D-allose degradation

1. 1-deoxy-D-xylulose-5-phosphate synthase;1-deoxy-D-xylulose 5-phosphate synthase;1-deoxyxylulose-5-phosphate synthase, EC 2.2.1.7
   D-glyceraldehyde 3-phosphate + H+ + pyruvate -> CO2 + 1-deoxy-D-xylulose 5-phosphate  (system)
   Genes: WP_004301493.1 or WP_074708094.1
2. thiazole synthase;1-deoxy-D-xylulose 5-phosphate:thiol sulfurtransferase, EC 2.8.1.10
   2-iminoacetate + 1-deoxy-D-xylulose 5-phosphate + C-terminal Gly-NH-CH(2)-C(O)SH residue -> 2-[(2R,5Z)-2-carboxy-4-methylthiazol-5(2H)-ylidene]ethyl phosphate + C-terminal Gly-Gly residue + 2 H2O  (system)
   Genes: WP_004295706.1
   Evidence: PMID 14567704
Subsystem: thiazole biosynthesis II (aerobic bacteria)

1. dUTP diphosphatase;dUTP pyrophosphohydrolase;deoxyuridine 5'-triphosphate nucleotidohydrolase;deoxyuridine triphosphatase, EC 3.6.1.23, 3.6.1.9
   dUTP + H2O -> dUMP + diphosphate + H+  (system)
   Genes: dut or WP_055268791.1
Subsystem: pyrimidine deoxyribonucleotides dephosphorylation

1. propionyl-CoA:succinate CoA transferase
   propanoyl-CoA + succinate <-> propanoate + succinyl-CoA  (system)
   Genes: WP_118219839.1
2. methylmalonyl-CoA mutase, EC 5.4.99.2
   (R)-methylmalonyl-CoA <-> succinyl-CoA  (system)
   Genes: WP_141409552.1 or WP_141409553.1
Subsystem: conversion of succinate to propanoate

1. glucose-1-phosphate thymidylyltransferase;dTDP-glucose pyrophosphorylase, EC 2.7.7.24
   alpha-D-glucopyranose 1-phosphate + H+ + dTTP -> dTDP-alpha-D-glucose + diphosphate  (system)
   Genes: rfbA
2. dTDP-glucose 4,6-dehydratase;dTDP-D-glucose 4,6-dehydratase;dTDP-glucose-4,6-dehydratase, EC 4.2.1.46
   dTDP-alpha-D-glucose -> dTDP-4-dehydro-6-deoxy-alpha-D-glucopyranose + H2O  (system)
   Genes: WP_141409515.1
Subsystem: dTDP-3-acetamido-3,6-dideoxy-alpha-D-glucose biosynthesis

1. glucose-1-phosphate thymidylyltransferase;dTDP-glucose pyrophosphorylase, EC 2.7.7.24
   alpha-D-glucopyranose 1-phosphate + H+ + dTTP -> dTDP-alpha-D-glucose + diphosphate  (system)
   Genes: rfbA
2. dTDP-glucose 4,6-dehydratase;dTDP-D-glucose 4,6-dehydratase;dTDP-glucose-4,6-dehydratase, EC 4.2.1.46
   dTDP-alpha-D-glucose -> dTDP-4-dehydro-6-deoxy-alpha-D-glucopyranose + H2O  (system)
   Genes: WP_141409515.1
Subsystem: dTDP-6-deoxy-alpha-D-allose biosynthesis

1. glucose-1-phosphate thymidylyltransferase;dTDP-glucose pyrophosphorylase, EC 2.7.7.24
   alpha-D-glucopyranose 1-phosphate + H+ + dTTP -> dTDP-alpha-D-glucose + diphosphate  (system)
   Genes: rfbA
2. dTDP-glucose 4,6-dehydratase;dTDP-D-glucose 4,6-dehydratase;dTDP-glucose-4,6-dehydratase, EC 4.2.1.46
   dTDP-alpha-D-glucose -> dTDP-4-dehydro-6-deoxy-alpha-D-glucopyranose + H2O  (system)
   Genes: WP_141409515.1
Subsystem: dTDP-D-beta-fucofuranose biosynthesis

1. glucose-1-phosphate thymidylyltransferase;dTDP-glucose pyrophosphorylase, EC 2.7.7.24
   alpha-D-glucopyranose 1-phosphate + H+ + dTTP -> dTDP-alpha-D-glucose + diphosphate  (system)
   Genes: rfbA
2. dTDP-glucose 4,6-dehydratase;dTDP-D-glucose 4,6-dehydratase;dTDP-glucose-4,6-dehydratase, EC 4.2.1.46
   dTDP-alpha-D-glucose -> dTDP-4-dehydro-6-deoxy-alpha-D-glucopyranose + H2O  (system)
   Genes: WP_141409515.1
Subsystem: dTDP-D-desosamine biosynthesis

1. glucose-1-phosphate thymidylyltransferase;dTDP-glucose pyrophosphorylase, EC 2.7.7.24
   alpha-D-glucopyranose 1-phosphate + H+ + dTTP -> dTDP-alpha-D-glucose + diphosphate  (system)
   Genes: rfbA
2. dTDP-glucose 4,6-dehydratase;dTDP-D-glucose 4,6-dehydratase;dTDP-glucose-4,6-dehydratase, EC 4.2.1.46
   dTDP-alpha-D-glucose -> dTDP-4-dehydro-6-deoxy-alpha-D-glucopyranose + H2O  (system)
   Genes: WP_141409515.1
Subsystem: dTDP-D-forosamine biosynthesis

1. glucose-1-phosphate thymidylyltransferase;dTDP-glucose pyrophosphorylase, EC 2.7.7.24
   alpha-D-glucopyranose 1-phosphate + H+ + dTTP -> dTDP-alpha-D-glucose + diphosphate  (system)
   Genes: rfbA
2. dTDP-glucose 4,6-dehydratase;dTDP-D-glucose 4,6-dehydratase;dTDP-glucose-4,6-dehydratase, EC 4.2.1.46
   dTDP-alpha-D-glucose -> dTDP-4-dehydro-6-deoxy-alpha-D-glucopyranose + H2O  (system)
   Genes: WP_141409515.1
Subsystem: dTDP-D-olivose, dTDP-D-oliose and dTDP-D-mycarose biosynthesis

1. glucose-1-phosphate thymidylyltransferase;dTDP-glucose pyrophosphorylase, EC 2.7.7.24
   alpha-D-glucopyranose 1-phosphate + H+ + dTTP -> dTDP-alpha-D-glucose + diphosphate  (system)
   Genes: rfbA
2. dTDP-glucose 4,6-dehydratase;dTDP-D-glucose 4,6-dehydratase;dTDP-glucose-4,6-dehydratase, EC 4.2.1.46
   dTDP-alpha-D-glucose -> dTDP-4-dehydro-6-deoxy-alpha-D-glucopyranose + H2O  (system)
   Genes: WP_141409515.1
Subsystem: dTDP-L-megosamine biosynthesis

1. glucose-1-phosphate thymidylyltransferase;dTDP-glucose pyrophosphorylase, EC 2.7.7.24
   alpha-D-glucopyranose 1-phosphate + H+ + dTTP -> dTDP-alpha-D-glucose + diphosphate  (system)
   Genes: rfbA
2. dTDP-glucose 4,6-dehydratase;dTDP-D-glucose 4,6-dehydratase;dTDP-glucose-4,6-dehydratase, EC 4.2.1.46
   dTDP-alpha-D-glucose -> dTDP-4-dehydro-6-deoxy-alpha-D-glucopyranose + H2O  (system)
   Genes: WP_141409515.1
Subsystem: dTDP-L-mycarose biosynthesis

1. glucose-1-phosphate thymidylyltransferase;dTDP-glucose pyrophosphorylase, EC 2.7.7.24
   alpha-D-glucopyranose 1-phosphate + H+ + dTTP -> dTDP-alpha-D-glucose + diphosphate  (system)
   Genes: rfbA
2. dTDP-glucose 4,6-dehydratase;dTDP-D-glucose 4,6-dehydratase;dTDP-glucose-4,6-dehydratase, EC 4.2.1.46
   dTDP-alpha-D-glucose -> dTDP-4-dehydro-6-deoxy-alpha-D-glucopyranose + H2O  (system)
   Genes: WP_141409515.1
Subsystem: dTDP-L-olivose biosynthesis

1. glucose-1-phosphate thymidylyltransferase;dTDP-glucose pyrophosphorylase, EC 2.7.7.24
   alpha-D-glucopyranose 1-phosphate + H+ + dTTP -> dTDP-alpha-D-glucose + diphosphate  (system)
   Genes: rfbA
2. dTDP-glucose 4,6-dehydratase;dTDP-D-glucose 4,6-dehydratase;dTDP-glucose-4,6-dehydratase, EC 4.2.1.46
   dTDP-alpha-D-glucose -> dTDP-4-dehydro-6-deoxy-alpha-D-glucopyranose + H2O  (system)
   Genes: WP_141409515.1
Subsystem: dTDP-N-acetylthomosamine biosynthesis

1. glucose-1-phosphate thymidylyltransferase;dTDP-glucose pyrophosphorylase, EC 2.7.7.24
   alpha-D-glucopyranose 1-phosphate + H+ + dTTP -> dTDP-alpha-D-glucose + diphosphate  (system)
   Genes: rfbA
2. dTDP-glucose 4,6-dehydratase;dTDP-D-glucose 4,6-dehydratase;dTDP-glucose-4,6-dehydratase, EC 4.2.1.46
   dTDP-alpha-D-glucose -> dTDP-4-dehydro-6-deoxy-alpha-D-glucopyranose + H2O  (system)
   Genes: WP_141409515.1
Subsystem: dTDP-N-acetylviosamine biosynthesis

1. glucose-1-phosphate thymidylyltransferase;dTDP-glucose pyrophosphorylase, EC 2.7.7.24
   alpha-D-glucopyranose 1-phosphate + H+ + dTTP -> dTDP-alpha-D-glucose + diphosphate  (system)
   Genes: rfbA
2. dTDP-glucose 4,6-dehydratase;dTDP-D-glucose 4,6-dehydratase;dTDP-glucose-4,6-dehydratase, EC 4.2.1.46
   dTDP-alpha-D-glucose -> dTDP-4-dehydro-6-deoxy-alpha-D-glucopyranose + H2O  (system)
   Genes: WP_141409515.1
Subsystem: dTDP-alpha-D-mycaminose biosynthesis

1. glucose-1-phosphate thymidylyltransferase;dTDP-glucose pyrophosphorylase, EC 2.7.7.24
   alpha-D-glucopyranose 1-phosphate + H+ + dTTP -> dTDP-alpha-D-glucose + diphosphate  (system)
   Genes: rfbA
2. dTDP-glucose 4,6-dehydratase;dTDP-D-glucose 4,6-dehydratase;dTDP-glucose-4,6-dehydratase, EC 4.2.1.46
   dTDP-alpha-D-glucose -> dTDP-4-dehydro-6-deoxy-alpha-D-glucopyranose + H2O  (system)
   Genes: WP_141409515.1
Subsystem: dTDP-beta-L-4-epi-vancosamine biosynthesis

1. glucose-1-phosphate thymidylyltransferase;dTDP-glucose pyrophosphorylase, EC 2.7.7.24
   alpha-D-glucopyranose 1-phosphate + H+ + dTTP -> dTDP-alpha-D-glucose + diphosphate  (system)
   Genes: rfbA
2. dTDP-glucose 4,6-dehydratase;dTDP-D-glucose 4,6-dehydratase;dTDP-glucose-4,6-dehydratase, EC 4.2.1.46
   dTDP-alpha-D-glucose -> dTDP-4-dehydro-6-deoxy-alpha-D-glucopyranose + H2O  (system)
   Genes: WP_141409515.1
Subsystem: dTDP-beta-L-digitoxose biosynthesis

1. Indole-3-glycerol phosphate lyase;;indoleglycerol phosphate aldolase;indole-3-glycerol phosphate lyase, EC 4.1.2.8
   (1S,2R)-1-C-(indol-3-yl)glycerol 3-phosphate <-> D-glyceraldehyde 3-phosphate + indole  (system)
   Genes: trpA
Subsystem: DIBOA-glucoside biosynthesis

1. 1,4-dihydroxy-2-naphthoate octaprenyltransferase, EC 2.5.1.74
   1,4-dihydroxy-2-naphthoate + all-trans-octaprenyl diphosphate + H+ -> CO2 + demethylmenaquinol-8 + diphosphate  (system)
   Genes: INE92_RS12660
Subsystem: demethylmenaquinol-8 biosynthesis I

1. alanine aminotransferase;alanine:2-oxoglutarate aminotransferase;alanine transaminase;glutamatemdashpyruvate aminotransferase;L-alanine:2-oxoglutarate aminotransferase, EC 2.6.1.2
   2-oxoglutarate + L-alanine <-> L-glutamate + pyruvate  (system)
   Genes: INE92_RS10360
2. D-lactate dehydrogenase, EC 1.1.1.28
   NADH + H+ + pyruvate -> (R)-lactate + NAD+  (system)
   Genes: WP_074705499.1
Subsystem: L-alanine degradation II (to D-lactate)

1. D-lactate dehydrogenase, EC 1.1.1.28
   NADH + H+ + pyruvate -> (R)-lactate + NAD+  (system)
   Genes: WP_074705499.1
Subsystem: vancomycin resistance I

1. tRNA-specific 2-thiouridylase, EC 2.8.1.13
   ATP + A(H2) + TusE-S-sulfanylcysteine + a tRNA uridine34 -> AMP + an oxidized electron carrier + diphosphate + H+ + TusE-L-cysteine + a 2-thiouridine in tRNA  (system)
   Genes: WP_004315547.1 or WP_141408850.1 or WP_141409083.1
2. 5-carboxymethylaminomethyluridine-tRNA synthase
   an oxidized electron carrier + glycine + GTP + (-)CH2H4folate + H2O + a 2-thiouridine in tRNA -> DIHYDROFOLATE-GLU-N + A(H2) + GDP + 2 H+ + phosphate + a 5-carboxymethylaminomethyl-2-thiouridine34 in tRNA  (system)
   Genes: WP_087317976.1
Subsystem: tRNA-uridine 2-thiolation (bacteria)

1. pyruvate decarboxylase;acetoin synthesis
   acetaldehyde + H+ + pyruvate -> ACTN + CO2  (system)
   Genes: WP_032843878.1
   Evidence: PMID 8424670
Subsystem: pyruvate fermentation to acetoin III

1. 2,3-dihydroxy-3-methylvalerate hydro-lyase;(R)-2,3-dihydroxy-3-methylpentanoate dehydratase;dihydroxy-acid dehydratase, EC 4.2.1.9
   (R)-2,3-dihydroxy-3-methylpentanoate -> (S)-3-methyl-2-oxopentanoate + H2O  (system)
   Genes: ilvD
2. (S)-2-aceto-2-hydroxybutanoate synthase;acetohydroxybutanoate synthase;pyruvate:2-oxobutanoate acetaldehydetransferase (decarboxylating), EC 2.2.1.6
   2-oxobutanoate + H+ + pyruvate -> (S)-2-aceto-2-hydroxybutanoate + CO2  (system)
   Genes: WP_141409541.1
Subsystem: L-isoleucine biosynthesis III

1. 2,3-dihydroxy-isovalerate dehydratase;(R)-2,3-dihydroxy-3-methylbutanoate dehydratase, EC 4.2.1.9
   (2R)-2,3-dihydroxy-3-methylbutanoate -> 3-methyl-2-oxobutanoate + H2O  (system)
   Genes: ilvD
2. pyruvate:pyruvate acetaldehydetransferase (decarboxylating);alpha-acetolactate synthase;(S)-2-acetolactate synthase, EC 2.2.1.6
   H+ + 2 pyruvate -> (S)-2-acetolactate + CO2  (system)
   Genes: WP_141409541.1
Subsystem: L-valine biosynthesis

1. 2,3-dihydroxy-isovalerate dehydratase;(R)-2,3-dihydroxy-3-methylbutanoate dehydratase, EC 4.2.1.9
   (2R)-2,3-dihydroxy-3-methylbutanoate -> 3-methyl-2-oxobutanoate + H2O  (system)
   Genes: ilvD
2. pyruvate:pyruvate acetaldehydetransferase (decarboxylating);alpha-acetolactate synthase;(S)-2-acetolactate synthase, EC 2.2.1.6
   H+ + 2 pyruvate -> (S)-2-acetolactate + CO2  (system)
   Genes: WP_141409541.1
Subsystem: pyruvate fermentation to isobutanol (engineered)

1. UDP-N-acetylglucosamine 4,6-dehydratase;UDP-N-acetylglucosamine 4,6-dehydratase (configuration-inverting), EC 4.2.1.115
   UDP-N-acetyl-alpha-D-glucosamine -> UDP-2-acetamido-2,6-dideoxy-beta-L-arabino-hex-4-ulose + H2O  (system)
   Genes: WP_074558349.1
Subsystem: CMP-diacetamido-8-epilegionaminic acid biosynthesis

1. UDP-N-acetylglucosamine 4,6-dehydratase;UDP-N-acetylglucosamine 4,6-dehydratase (configuration-inverting), EC 4.2.1.115
   UDP-N-acetyl-alpha-D-glucosamine -> UDP-2-acetamido-2,6-dideoxy-beta-L-arabino-hex-4-ulose + H2O  (system)
   Genes: WP_074558349.1
Subsystem: CMP-pseudaminate biosynthesis

1. UDP-N-acetylglucosamine 4,6-dehydratase;UDP-N-acetylglucosamine 4,6-dehydratase (configuration-inverting), EC 4.2.1.115
   UDP-N-acetyl-alpha-D-glucosamine -> UDP-2-acetamido-2,6-dideoxy-beta-L-arabino-hex-4-ulose + H2O  (system)
   Genes: WP_074558349.1
2. UDP-2-acetamido-2,6-dideoxy-beta-L-arabino-hex-4-ulose 3-epimerase
   UDP-2-acetamido-2,6-dideoxy-beta-L-arabino-hex-4-ulose -> UDP-2-acetamido-2,6-dideoxy-beta-L-lyxo-4-hexulose  (system)
   Genes: WP_074558347.1
   Evidence: PMID 12464616
Subsystem: UDP-N-acetyl-beta-L-quinovosamine biosynthesis

1. UDP-N-acetylglucosamine 4,6-dehydratase;UDP-N-acetylglucosamine 4,6-dehydratase (configuration-inverting), EC 4.2.1.115
   UDP-N-acetyl-alpha-D-glucosamine -> UDP-2-acetamido-2,6-dideoxy-beta-L-arabino-hex-4-ulose + H2O  (system)
   Genes: WP_074558349.1
Subsystem: superpathway of UDP-N-acetylglucosamine-derived O-antigen building blocks biosynthesis

1. cytidine 5'-monophosphate N-acetylneuraminate synthetase, EC 2.7.7.43
   N-acetyl-beta-neuraminate + CTP -> CMP-N-acetyl-beta-neuraminate + diphosphate  (system)
   Genes: WP_074708582.1
2. N-acetylneuraminate 9-phosphate synthase, EC 2.5.1.57
   N-acetyl-D-mannosamine 6-phosphate + phosphoenolpyruvate + H2O -> N-acetyl-beta-neuraminate 9-phosphate + phosphate  (system)
   Genes: WP_074708636.1
Subsystem: CMP-N-acetylneuraminate biosynthesis I (eukaryotes)

1. cytidine 5'-monophosphate N-acetylneuraminate synthetase, EC 2.7.7.43
   N-acetyl-beta-neuraminate + CTP -> CMP-N-acetyl-beta-neuraminate + diphosphate  (system)
   Genes: WP_074708582.1
Subsystem: CMP-N-acetylneuraminate biosynthesis II (bacteria)

1. dGDP kinase, EC 2.7.4.6
   ATP + dGDP -> ADP + dGTP  (system)
   Genes: INE92_RS00245 or WP_004305483.1
Subsystem: guanosine deoxyribonucleotides de novo biosynthesis I

1. dGDP kinase, EC 2.7.4.6
   ATP + dGDP -> ADP + dGTP  (system)
   Genes: INE92_RS00245 or WP_004305483.1
Subsystem: guanosine deoxyribonucleotides de novo biosynthesis II

1. deoxyribose-phosphate aldolase, EC 4.1.2.4
   DEOXY-RIBOSE-5P <-> acetaldehyde + D-glyceraldehyde 3-phosphate  (system)
   Genes: deoC
Subsystem: 2'-deoxy-alpha-D-ribose 1-phosphate degradation

1. deoxyinosine phosphorylase, EC 2.4.2.1
   2'-deoxyinosine + phosphate <-> 2-deoxy-alpha-D-ribose 1-phosphate + hypoxanthine  (system)
   Genes: WP_004316831.1
2. deoxyguanosine phosphorylase, EC 2.4.2.1
   2'-deoxyguanosine + phosphate <-> 2-deoxy-alpha-D-ribose 1-phosphate + guanine  (system)
   Genes: WP_004316831.1
Subsystem: purine deoxyribonucleosides degradation I

1. deoxyinosine phosphorylase, EC 2.4.2.1
   2'-deoxyinosine + phosphate <-> 2-deoxy-alpha-D-ribose 1-phosphate + hypoxanthine  (system)
   Genes: WP_004316831.1
2. deoxyguanosine phosphorylase, EC 2.4.2.1
   2'-deoxyguanosine + phosphate <-> 2-deoxy-alpha-D-ribose 1-phosphate + guanine  (system)
   Genes: WP_004316831.1
Subsystem: purine deoxyribonucleosides degradation II

1. 2-keto-3-deoxygluconate kinase;2-dehydro-3-deoxygluconokinase;2-keto-3-deoxy-gluconate kinase;2-dehydro-3-deoxy-D-gluconate kinase;2-dehydro-3-deoxygluconate kinase, EC 2.7.1.178, 2.7.1.45
   2-dehydro-3-deoxy-D-gluconate + ATP -> 2-dehydro-3-deoxy-D-gluconate 6-phosphate + ADP + H+  (system)
   Genes: INE92_RS09105
Subsystem: alginate degradation

1. D-arabinose isomerase, EC 5.3.1.3
   D-Arabinose <-> D-ribulose  (system)
   Genes: WP_008640667.1
Subsystem: D-arabinose degradation I

1. D-arabinose isomerase, EC 5.3.1.3
   D-Arabinose <-> D-ribulose  (system)
   Genes: WP_008640667.1
Subsystem: D-arabinose degradation II

1. 7,8-diaminopelargonic acid synthase;7,8-diaminopelargonic acid aminotransferase, EC 2.6.1.62
   8-amino-7-oxononanoate + S-Adenosyl-L-methionine <-> 7,8-diaminopelargonate + S-adenosyl-4-methylsulfanyl-2-oxobutanoate  (system)
   Genes: WP_141409418.1
Subsystem: biotin biosynthesis from 8-amino-7-oxononanoate I

1. dADP kinase, EC 2.7.4.6
   ATP + dADP -> ADP + dATP  (system)
   Genes: WP_004305483.1
Subsystem: adenosine deoxyribonucleotides de novo biosynthesis

1. dADP kinase, EC 2.7.4.6
   ATP + dADP -> ADP + dATP  (system)
   Genes: WP_004305483.1
Subsystem: adenosine deoxyribonucleotides de novo biosynthesis II

1. D-xylitol dehydrogenase;NAD-xylitol dehydrogenase;NAD+-dependent xylitol dehydrogenase;NAD-dependent xylitol dehydrogenase, EC 1.1.1.9
   NAD+ + xylitol <-> D-xylulose + NADH + H+  (system)
   Genes: WP_141408980.1
2. D-xylulokinase;xylulose kinase;D-xyulokinase;D-xylulose kinase, EC 2.7.1.17
   ATP + D-xylulose -> ADP + H+ + D-xylulose 5-phosphate  (system)
   Genes: WP_141409301.1
Subsystem: xylitol degradation

1. N6-L-threonylcarbamoyladenine synthase, EC 2.3.1.234
   (L-threonylcarbamoyl)adenylate + 16S -rRNA adenine -> AMP + N6-L-threonylcarbamoyladenine37-tRNAs  (system)
   Genes: WP_004306076.1
Subsystem: N6-L-threonylcarbamoyladenosine37-modified tRNA biosynthesis

1. UDP-Gal:alpha-L-Fuc-1,2-beta-Gal-1,3-alpha-GalNAc-1,3-alpha-GalNAc-diphosphoundecaprenol alpha-1,3-galactosyltransferase, EC 2.4.1.309
   UDP-alpha-D-galactose + alpha-L-fucosyl-(1rarr2)-beta-D-galactosyl-(1rarr3)-N-acetyl-alpha-D-galactosaminyl-(1rarr3)-N-acetyl-alpha-D-galactosaminyldiphospho-ditrans,octacis-undecaprenol -> alpha-D-galactosyl-(1rarr3)-[alpha-L-fucosyl-(1rarr2)]-beta-D-galactosyl-(1rarr3)-N-acetyl-alpha-D-galactosaminyl-(1rarr3)-N-acetyl-alpha-D-galactosaminyldiphospho-ditrans,octacis-undecaprenol + H+ + UDP  (system)
   Genes: WP_004315576.1
Subsystem: Escherichia coli serotype O86 O-antigen biosynthesis

1. cytidine kinase, EC 2.7.1.213
   ATP + cytidine -> ADP + CMP + H+  (system)
   Genes: WP_032811070.1
2. uridine kinase, EC 2.7.1.48
   ATP + uridine -> ADP + H+ + UMP  (system)
   Genes: WP_032811070.1
Subsystem: pyrimidine ribonucleosides salvage I

1. saturated archaetidylserine decarboxylase
   saturated archaetidylserine + H+ -> CO2 + saturated archaetidylethanolamine  (system)
   Genes: INE92_RS14655
   Evidence: PMID 16243780
2. unsaturated archaetidylserine decarboxylase
   unsaturated archaetidylserine + H+ -> CO2 + unsaturated archaetidylethanolamine  (system)
   Genes: INE92_RS14655
   Evidence: PMID 16243780
Subsystem: archaetidylserine and archaetidylethanolamine biosynthesis

1. CTP synthetase;CTP synthase, EC 6.3.4.2
   ATP + L-glutamine + UTP + H2O -> ADP + CTP + L-glutamate + 2 H+ + phosphate  (system)
   Genes: WP_004317909.1
Subsystem: UTP and CTP dephosphorylation I

1. CTP synthetase;CTP synthase, EC 6.3.4.2
   ATP + L-glutamine + UTP + H2O -> ADP + CTP + L-glutamate + 2 H+ + phosphate  (system)
   Genes: WP_004317909.1
Subsystem: UTP and CTP dephosphorylation II

1. citrate synthase, EC 2.3.3.16, 2.3.3.1
   acetyl-CoA + oxaloacetate + H2O -> citrate + CoA + H+  (system)
   Genes: INE92_RS13805
2. citrate hydro-lyase;citrate dehydratase;citrate hydro-lyase (cis-aconitate-forming);aconitase;aconitate hydratase;Cytoplasmic aconitate hydratase
   citrate <-> cis-aconitate + H2O  (system)
   Genes: WP_141409539.1
Subsystem: L-glutamine biosynthesis III

1. chorismate mutase, EC 5.4.99.5
   chorismate <-> prephenate  (system)
   Genes: INE92_RS23980
2. prephenate dehydratase, EC 4.2.1.51
   prephenate + H+ <-> CO2 + 3-phenyl-2-oxopropanoate + H2O  (system)
   Genes: INE92_RS23980
Subsystem: L-phenylalanine biosynthesis I

1. chorismate mutase, EC 5.4.99.5
   chorismate <-> prephenate  (system)
   Genes: INE92_RS23980
Subsystem: L-phenylalanine biosynthesis II

1. chorismate mutase, EC 5.4.99.5
   chorismate <-> prephenate  (system)
   Genes: INE92_RS23980
Subsystem: L-tyrosine biosynthesis I

1. chorismate mutase, EC 5.4.99.5
   chorismate <-> prephenate  (system)
   Genes: INE92_RS23980
Subsystem: L-tyrosine biosynthesis II

1. chorismate mutase, EC 5.4.99.5
   chorismate <-> prephenate  (system)
   Genes: INE92_RS23980
Subsystem: L-tyrosine biosynthesis III

1. chorismate mutase, EC 5.4.99.5
   chorismate <-> prephenate  (system)
   Genes: INE92_RS23980
2. 4-chloro-3-hydroxybutyryl-CoA dehydratase
   4-chloro-3-hydroxybutyryl-CoA -> 4-chloro-crotonyl-CoA + H2O  (system)
   Genes: INE92_RS00715
   Evidence: PMID 19590008
Subsystem: salinosporamide A biosynthesis

1. glycocholate hydrolase, EC 3.5.1.24
   glycocholate + H2O -> cholate + glycine  (system)
   Genes: WP_004309081.1
Subsystem: bile acids degradation

1. glycocholate hydrolase, EC 3.5.1.24
   glycocholate + H2O -> cholate + glycine  (system)
   Genes: WP_004309081.1
2. cholate 7alpha-hydroxy dehydrogenase;7-alpha-hydroxysteroid dehydrogenase, EC 1.1.1.159
   cholate + NAD+ -> 3alpha,12alpha-dihydroxy-7-oxo-5beta-cholan-24-oate + NADH + H+  (system)
   Genes: WP_049702176.1
Subsystem: glycocholate metabolism (bacteria)

1. CMP kinase;cytidine monophosphate kinase, EC 2.7.4.14, 2.7.4.25
   ATP + CMP <-> ADP + CDP  (system)
   Genes: WP_004321842.1
2. CDP kinase, EC 2.7.4.6
   ATP + CDP -> ADP + CTP  (system)
   Genes: INE92_RS00245 or WP_004305483.1
Subsystem: CMP phosphorylation

1. phosphatidate cytidylyltransferase;CTP:phosphatidate cytidyltransferase;CDP-diacylglycerol synthase, EC 2.7.7.41
   CTP + 1-acyl-2-hexadecenoyl-sn-glycero-3-phosphate + H+ -> CDP-DAG + diphosphate  (system)
   Genes: WP_008016953.1 or INE92_RS24450
Subsystem: type I lipoteichoic acid biosynthesis (S. aureus)

1. UTP diphosphatase;UTP pyrophosphatase, EC 3.6.1.9
   UTP + H2O -> diphosphate + H+ + UMP  (system)
   Genes: WP_087322459.1
   Evidence: PMID 12218018
Subsystem: tunicamycin biosynthesis

1. cardiolipin synthase
   2 L-1-PHOSPHATIDYL-GLYCEROL -> CARDIOLIPIN + glycerol  (system)
   Genes: WP_004301164.1 or WP_015531451.1
Subsystem: cardiolipin biosynthesis I

1. glycolaldehyde reductase, EC 1.1.1.2
   glycolaldehyde + NADPH + H+ -> ethylene glycol + NADP+  (system)
   Genes: WP_049702568.1
Subsystem: ethylene glycol biosynthesis (engineered)

1. lactose beta-galactosidase;lactose galactohydrolase;lactase, EC 3.2.1.108
   LACT + H2O -> beta-D-galactopyranose + D-Glucose  (system)
   Genes: WP_085929867.1 or WP_141408715.1 or WP_141408973.1 or WP_141409078.1 or WP_141409222.1 or WP_141409223.1 or WP_141409237.1 or WP_141409615.1
Subsystem: lactose degradation III

1. aspartate kinase;aspartokinase, EC 2.7.2.4
   ATP + L-aspartate -> ADP + L-aspartyl-4-phosphate  (system)
   Genes: WP_004304027.1 or WP_004315263.1
2. aspartate semialdehyde dehydrogenase;aspartate-beta-semialdehyde dehydrogenase;aspartate-semialdehyde dehydrogenase, EC 1.2.1.11
   L-aspartate 4-semialdehyde + NADP+ + phosphate <-> L-aspartyl-4-phosphate + NADPH + H+  (system)
   Genes: WP_004299708.1
Subsystem: 3-dehydroquinate biosynthesis II (archaea)

1. aspartate kinase;aspartokinase, EC 2.7.2.4
   ATP + L-aspartate -> ADP + L-aspartyl-4-phosphate  (system)
   Genes: WP_004304027.1 or WP_004315263.1
2. aspartate semialdehyde dehydrogenase;aspartate-beta-semialdehyde dehydrogenase;aspartate-semialdehyde dehydrogenase, EC 1.2.1.11
   L-aspartate 4-semialdehyde + NADP+ + phosphate <-> L-aspartyl-4-phosphate + NADPH + H+  (system)
   Genes: WP_004299708.1
Subsystem: ectoine biosynthesis

1. aspartate kinase;aspartokinase, EC 2.7.2.4
   ATP + L-aspartate -> ADP + L-aspartyl-4-phosphate  (system)
   Genes: WP_004304027.1 or WP_004315263.1
2. aspartate semialdehyde dehydrogenase;aspartate-beta-semialdehyde dehydrogenase;aspartate-semialdehyde dehydrogenase, EC 1.2.1.11
   L-aspartate 4-semialdehyde + NADP+ + phosphate <-> L-aspartyl-4-phosphate + NADPH + H+  (system)
   Genes: WP_004299708.1
Subsystem: grixazone biosynthesis

1. aspartate kinase;aspartokinase, EC 2.7.2.4
   ATP + L-aspartate -> ADP + L-aspartyl-4-phosphate  (system)
   Genes: WP_004304027.1 or WP_004315263.1
2. aspartate semialdehyde dehydrogenase;aspartate-beta-semialdehyde dehydrogenase;aspartate-semialdehyde dehydrogenase, EC 1.2.1.11
   L-aspartate 4-semialdehyde + NADP+ + phosphate <-> L-aspartyl-4-phosphate + NADPH + H+  (system)
   Genes: WP_004299708.1
Subsystem: norspermidine biosynthesis